A KEGG organism pathway
Organism: Rhodococcus sp. PD04 (Prokaryotes > Bacteria > Actinomycetota > Rhodococcus)
Derived from the reference map by orthology, which does not show that the pathway is active here.
Only part of this genome's gene assignments is listed here.

Reactions
  Formamide => Ammonia. Formamide + H2O <=> Formate + Ammonia (R00524, EC 3.5.1.49). Catalysed by formamidase: fmdA (U9J23_06075).
  3-Cyano-L-alanine => gamma-Glutamyl-beta-cyanoalanine. 3-Cyano-L-alanine + L-Glutamate <=> gamma-Glutamyl-beta-cyanoalanine + H2O (R03970, EC 2.3.2.2). Catalysed by gamma-glutamyltranspeptidase / glutathione hydrolase: U9J23_01730, ggt (U9J23_17505), U9J23_19910.
  3-Aminopropiononitrile => gamma-Glutamyl-beta-aminopropiononitrile. 3-Aminopropiononitrile + L-Glutamate <=> gamma-Glutamyl-beta-aminopropiononitrile + H2O (R03971, EC 2.3.2.2). Catalysed by gamma-glutamyltranspeptidase / glutathione hydrolase: U9J23_01730, ggt, U9J23_19910.
  Dhurrin => (S)-4-Hydroxymandelonitrile. Dhurrin + H2O <=> (S)-4-Hydroxymandelonitrile + beta-D-Glucose (R10035, EC 3.2.1.21). Catalysed by beta-glucosidase: U9J23_07310.
  Glycine <=> L-Serine. 5,10-Methylenetetrahydrofolate + Glycine + H2O <=> Tetrahydrofolate + L-Serine (R00945, EC 2.1.2.1). Catalysed by glycine hydroxymethyltransferase: glyA (U9J23_05800).
  Prunasin => Mandelonitrile. Prunasin + H2O <=> Mandelonitrile + D-Glucose (R02558, EC 3.2.1.21). Catalysed by beta-glucosidase: U9J23_07310.
  Amygdalin => Prunasin. Prunasin + D-Glucose <=> Amygdalin + H2O (R02985, EC 3.2.1.21). Catalysed by beta-glucosidase: U9J23_07310.
  Lotaustralin => (2R)-2-Hydroxy-2-methylbutanenitrile. Lotaustralin + H2O <=> (2R)-2-Hydroxy-2-methylbutanenitrile + beta-D-Glucose (R10039, EC 3.2.1.21). Catalysed by beta-glucosidase: U9J23_07310.
  Linamarin => Acetone cyanohydrin. Linamarin + H2O <=> Acetone cyanohydrin + beta-D-Glucose (R10040, EC 3.2.1.21). Catalysed by beta-glucosidase: U9J23_07310.

Name of this pathway: Cyanoamino acid metabolism - Rhodococcus sp. PD04
KEGG pathway rhpd00460
Class: Metabolism > Metabolism of other amino acids
